One subsystem of Dielma_fastidiosa_AF31 (FreilichLab/Supplementary_methanogenesis), a genome-scale metabolic model of Dielma fastidiosa: 15 reactions and 15 genes.
The model file names no subsystems; reactions are grouped by the subsystem or pathway that their identifiers have in BiGG, VMH, KEGG or MetaCyc, so a group may be only a fragment of its pathway.

reaction | equation | compartment | EC | gene rule | PMID
N-Acetyl-D-glucosamine 1-phosphate 1,6-phosphomutase | N-Acetyl-D-glucosamine 6-phosphate ⇌ N-Acetyl-D-glucosamine1-phosphate | cytosol_0 | 5.4.2.3 | fig_6666666_901742_peg_128 | -
UTP:N-acetyl-alpha-D-glucosamine-1-phosphate uridylyltransferase | N-Acetyl-D-glucosamine1-phosphate + UTP ⇌ PPi + UDP-N-acetylglucosamine | cytosol_0 | 2.7.7.23 | fig_6666666_901742_peg_2014 or fig_6666666_901742_peg_1194 | -
Phosphoenolpyruvate UDP N acetyl D glucosamine 1 carboxyvinyl transferase | UDP-N-acetylglucosamine + Phosphoenolpyruvate ⇌ H+ + UDP-N-acetylglucosamine enolpyruvate + Phosphate | cytosol_0 | 2.5.1.7 | fig_6666666_901742_peg_2120 | -
UDP-N-acetylmuramate:NADP+ oxidoreductase | NADP + UDP-MurNAc ⇌ H+ + UDP-N-acetylglucosamine enolpyruvate + NADPH | cytosol_0 | 1.1.1.158, 1.3.1.98 | fig_6666666_901742_peg_442 | -
UDP-N-acetyl-D-glucosamine 2-epimerase | UDP-N-acetylglucosamine → UDP-N-acetyl-D-mannosamine | cytosol_0 | 5.1.3.14 | - | -
UDP-N-acetyl-D-glucosamine 4-epimerase | UDP-N-acetylglucosamine ⇌ UDP-N-acetyl-D-galactosamine | cytosol_0 | 5.1.3.2, 5.1.3.7 | fig_6666666_901742_peg_2162 | -
Acetyl-CoA:D-glucosamine-1-phosphate N-acetyltransferase | Acetyl-CoA + D-Glucosamine1-phosphate → H+ + N-Acetyl-D-glucosamine1-phosphate + CoA | cytosol_0 | 2.3.1.157 | fig_6666666_901742_peg_2014 | -
ATP:D-galacturonate 1-phosphotransferase | ATP + D-Galacturonate ⇌ D-Galacturonate 1-phosphate + ADP | cytosol_0 | 2.7.1.44 | fig_6666666_901742_peg_11 | -
D-Glucosamine 1-phosphate 1,6-phosphomutase | D-Glucosamine1-phosphate ⇌ D-Glucosamine phosphate | cytosol_0 | 5.4.2.10 | fig_6666666_901742_peg_2353 | -
D glucosamine 6 phosphate aminohydrolase ketol isomerizing | D-Glucosamine phosphate + H2O → D-fructose-6-phosphate + NH3 | cytosol_0 | 3.5.99.6 | fig_6666666_901742_peg_249 or fig_6666666_901742_peg_1780 | -
ATP D glucosamine 6 phosphotransferase | ATP + GLUM ⇌ D-Glucosamine phosphate + ADP | cytosol_0 | 2.7.1.1, 2.7.1.8 | fig_6666666_901742_peg_3432 | -
N-Acetyl-D-glucosamine-6-phosphate amidohydrolase | N-Acetyl-D-glucosamine 6-phosphate + H2O ⇌ D-Glucosamine phosphate + Acetate | cytosol_0 | 3.5.1.25 | fig_6666666_901742_peg_3016 or fig_6666666_901742_peg_159 | -
Reaction Added from: gene association: original name:chitobiose N-acetylglucosaminohydrolase added from:Erysipelotrichaceae_SEED_model | H2O + Chitobiose ⇌ 2 N-Acetyl-beta-D-glucosamine | cytosol_0 | 3.2.1.52 | - | -
Reaction Added from: gene association: original name:chitobiose N-acetylglucosaminohydrolase added from:Erysipelotrichaceae_SEED_model | H2O + Chitobiose ⇌ 2 N-Acetyl-D-glucosamine | cytosol_0 | 3.2.1.52 | - | -
N-Acetyl-D-glucosamine 6-phosphate 2-epimerase | N-Acetyl-D-glucosamine 6-phosphate ⇌ N-Acetylmannosamine 6-phosphate | cytosol_0 | 5.1.3.9 | fig_6666666_901742_peg_3586 or fig_6666666_901742_peg_2152 | -

Subsystem: Amino sugar and nucleotide sugar metabolism